Streptomycin biosynthesis in an organism or community that the file does not name
Subsystem of Mycoplasmoidaceae_MAG_04__testmultiplegenomes_RAST_fbamodel_SEED_model (TheMEMOLab/SalmonMicrobialGenomeAtlas_SMGA), a genome-scale metabolic model of an organism or community that the file does not name. It holds 4 reactions.
The model file names no subsystems; reactions are grouped by the subsystem or pathway that their identifiers have in BiGG, VMH, KEGG or MetaCyc, so a group may be only a fragment of its pathway.

- TTP + Glucose-1-phosphate => PPi + dTDPglucose in the cytosol_0. dTTP:alpha-D-glucose-1-phosphate thymidylyltransferase (EC 2.7.7.24), encoded by unknown gene.
- dTDPglucose => dTDP-4-oxo-6-deoxy-D-glucose + H2O in the cytosol_0. dTDPglucose 4,6-hydro-lyase (EC 4.2.1.46), encoded by unknown gene.
- dTDP-4-oxo-6-deoxy-D-glucose => dTDP-4-oxo-L-rhamnose in the cytosol_0. dTDP-4-dehydro-6-deoxy-D-glucose 3,5-epimerase (EC 5.1.3.13), encoded by unknown gene.
- dTDP-4-oxo-L-rhamnose + H+ + NADPH => NADP + dTDP-rhamnose in the cytosol_0. dTDP-6-deoxy-L-mannose:NADP+ 4-oxidoreductase (EC 1.1.1.133), encoded by unknown gene.